One subsystem of 2015_08_06_model (marichards/methanococcus), a genome-scale metabolic model of an organism or community that the file does not name: 9 reactions and 3 genes.

1. aldehyde dehydrogenase (glyoxylate, NAD)
   H2O + NAD + Glyoxalate <-> 2 H + NADH + Oxalate  (cytosol)

2. D-Fructose 1,6-bisphosphate phosphohydrolase, EC 3.1.3.68
   H2O + D-fructose-1_6-bisphosphate <-> H + Phosphate + D-fructose-1-phosphate  (cytosol)

3. D-Fructose-6-phosphate D-glyceraldehyde-3-phosphate-lyase
   Phosphate + D-fructose-1-phosphate -> Glycerone-phosphate + Glyceraldehyde3-phosphate  (cytosol)
   Genes: mmp0293

4. 2-Oxopropanal synthase
   Glyceraldehyde3-phosphate <-> Phosphate + 2-Oxopropanal  (cytosol)
   Genes: mmp0687

5. 6-Deoxy-5-ketofructose-1-phosphate synthase (Fructose-1,6-bisphosphate utilizing)
   D-fructose-1_6-bisphosphate + 2-Oxopropanal -> Glyceraldehyde3-phosphate + 6-deoxy-5-ketofructose-1-phosphate  (cytosol)
   Genes: mmp0293

6. 6-Deoxy-5-ketofructose-1-phosphate synthase (Fructose-1-phosphate utilizing)
   D-fructose-1-phosphate + 2-Oxopropanal -> Glyceraldehyde3-phosphate + 6-deoxy-5-ketofructose-1-phosphate  (cytosol)
   Genes: mmp0293

7. (S)-Lactaldehyde:NADP+ oxidoreductase, EC 1.2.1.49
   NADP + L-Lactaldehyde <-> H + NADPH + 2-Oxopropanal  (cytosol)

8. Glycerone-phosphate synthase
   Pyruvate + Formaldehyde <-> CO2 + Glycerone-phosphate  (cytosol)
   Genes: mmp0142

9. (S)-Lactaldehyde:F420 oxidoreductase
   Coenzyme_F420 + L-Lactaldehyde -> H + Reduced_coenzyme_F420 + 2-Oxopropanal  (cytosol)

Subsystem: Methylglyoxal Metabolism